Pathway: Biosynthesis of secondary metabolites - Streptomyces sp. W1SF4
KEGG pathway stws01110
Organism: Streptomyces sp. W1SF4
Genes are placed on KEGG's reference pathway by orthology. The organism may not use every step.
Only part of this genome's gene assignments is listed here.
Class: Pathway map

Reactions:
* Glycine <=> Ammonia. Glycine + Tetrahydrofolate + NAD+ <=> 5,10-Methylenetetrahydrofolate + Ammonia + CO2 + NADH + H+ (R01221, EC 1.4.1.27). Catalysed by dihydrolipoyl dehydrogenase: lpdA (D1J60_10510), lpdA (D1J60_36685); glycine cleavage system T protein (aminomethyltransferase): gcvT (D1J60_24780).
* L-Glutamate + L-Cysteine => gamma-L-Glutamyl-L-cysteine. ATP + L-Glutamate + L-Cysteine <=> ADP + Orthophosphate + gamma-L-Glutamyl-L-cysteine (R00894, EC 6.3.2.2). Catalysed by glutamate---cysteine ligase: egtA (D1J60_30740).
* Pyruvate <=> Phosphoenolpyruvate. ATP + Pyruvate <=> ADP + Phosphoenolpyruvate (R00200, EC 2.7.1.40). Catalysed by pyruvate kinase: pyk (D1J60_09470), pyk (D1J60_24510).
* Pyruvate <=> Acetyl-CoA. Pyruvate + CoA + NAD+ <=> Acetyl-CoA + CO2 + NADH + H+ (R00209, EC 1.2.1.104). Catalysed by dihydrolipoyl dehydrogenase: lpdA.
* L-Valine <=> 3-Methyl-2-oxobutanoic acid. L-Valine + Pyruvate <=> 3-Methyl-2-oxobutanoic acid + L-Alanine (R01215, EC 2.6.1.66). Catalysed by alanine-synthesizing transaminase: D1J60_22310.
* 2-Oxoglutarate <=> Succinyl-CoA. 2-Oxoglutarate + CoA + NAD+ <=> Succinyl-CoA + CO2 + NADH + H+ (R08549, EC 1.2.1.105). Catalysed by dihydrolipoyl dehydrogenase: lpdA.
* N-Acetyl-L-glutamate <=> N-Acetyl-L-glutamate 5-phosphate. ATP + N-Acetyl-L-glutamate <=> ADP + N-Acetyl-L-glutamate 5-phosphate (R02649, EC 2.7.2.8). Catalysed by acetylglutamate kinase: argB (D1J60_07400).
* L-Serine <=> O-Phospho-L-serine. O-Phospho-L-serine + H2O <=> L-Serine + Orthophosphate (R00582, EC 3.1.3.3). Catalysed by phosphoserine phosphatase: serB (D1J60_08575).
* 2-Oxoadipate <=> Glutaryl-CoA. 2-Oxoadipate + CoA + NAD+ <=> Glutaryl-CoA + CO2 + NADH + H+ (R01933, EC 1.2.1.-). Catalysed by dihydrolipoyl dehydrogenase: lpdA.
* 6-Phospho-D-gluconate <=> D-Ribulose 5-phosphate. 6-Phospho-D-gluconate + NADP+ <=> D-Ribulose 5-phosphate + CO2 + NADPH + H+ (R01528, EC 1.1.1.44). Catalysed by 6-phosphogluconate dehydrogenase: gnd (D1J60_17500).
* 6-Phospho-D-gluconate <=> D-Ribulose 5-phosphate. 6-Phospho-D-gluconate + NAD+ <=> D-Ribulose 5-phosphate + CO2 + NADH + H+ (R10221, EC 1.1.1.343). Catalysed by 6-phosphogluconate dehydrogenase: gnd.
* Succinate <=> Succinyl-CoA. ATP + Succinate + CoA <=> ADP + Orthophosphate + Succinyl-CoA (R00405, EC 6.2.1.5). Catalysed by succinyl-CoA synthetase alpha subunit: sucD (D1J60_21390).
* Xanthosine 5'-phosphate <=> Xanthine. Xanthosine 5'-phosphate + Diphosphate <=> Xanthine + 5-Phospho-alpha-D-ribose 1-diphosphate (R02142, EC 2.4.2.8). Catalysed by hypoxanthine phosphoribosyltransferase: hpt (D1J60_15850).
* Sulfate <=> Adenylyl sulfate. ATP + Sulfate <=> Diphosphate + Adenylyl sulfate (R00529, EC 2.7.7.4). Catalysed by sulfate adenylyltransferase subunit 2: cysD (D1J60_27980).
* 5'-Phosphoribosyl-N-formylglycinamide <=> 2-(Formamido)-N1-(5'-phosphoribosyl)acetamidine. ATP + 5'-Phosphoribosyl-N-formylglycinamide + L-Glutamine + H2O <=> ADP + Orthophosphate + 2-(Formamido)-N1-(5'-phosphoribosyl)acetamidine + L-Glutamate (R04463, EC 6.3.5.3). Catalysed by phosphoribosylformylglycinamidine synthase subunit PurL: purL (D1J60_18320).
* (S)-3-Methyl-2-oxopentanoic acid + Enzyme N6-(lipoyl)lysine <=> [Dihydrolipoyllysine-residue (2-methylpropanoyl)transferase] S-(2-methylbutanoyl)dihydrolipoyllysine + CO2 (R04225, EC 1.2.4.4). Catalysed by 2-oxoisovalerate dehydrogenase E1 component subunit alpha: pdhA (D1J60_17175), pdhA (D1J60_17255).
* Enzyme N6-(dihydrolipoyl)lysine + NAD+ <=> Enzyme N6-(lipoyl)lysine + NADH + H+ (R07618, EC 1.8.1.4). Catalysed by dihydrolipoyl dehydrogenase: lpdA.
